Porphyrin and chlorophyll metabolism in Lactiplantibacillus plantarum
Subsystem of Lactobacillus plantarum strain LL441 (Tjmoutinho/Lactobacillus), a genome-scale metabolic model of Lactiplantibacillus plantarum. It holds 16 reactions and 3 genes.
The model file names no subsystems; reactions are grouped by the subsystem or pathway that their identifiers have in BiGG, VMH, KEGG or MetaCyc, so a group may be only a fragment of its pathway.

1. L-Glutamate:tRNA(Glu) ligase (AMP-forming), EC 6.1.1.17, 6.1.1.24
   ATP + L-Glutamate + tRNA-Glu -> PPi + AMP + H+ + L-Glutamyl-tRNA-Glu  (cytosol)
   Genes: 1590_._309_._peg_._2505

2. precorrin-8X methylmutase, EC 5.4.1.2, 5.4.99.60
   2 H+ + Cobalt-precorrin 8 <-> Cobyrinate  (cytosol)
   Genes: 1590_._309_._peg_._2072

3. Precorrin 8X 11,12-methylmutase, EC 5.4.1.2, 5.4.99.61
   3 H+ + Precorrin 8 <-> Hydrogenobyrinate  (cytosol)
   Genes: 1590_._309_._peg_._2072

4. protoheme ferro-lyase (protoporphyrin-forming), EC 4.99.1.1
   Protoporphyrin + Fe2+ <-> Heme + 2 H+  (cytosol)
   Genes: 1590_._309_._peg_._2713

5. Nicotinate-nucleotide:dimethylbenzimidazole phospho-D-ribosyltransferase, EC 2.4.2.21
   Nicotinate ribonucleotide + Dimethylbenzimidazole -> H+ + Niacin + alpha-Ribazole 5'-phosphate  (cytosol)

6. alpha-ribazole 5-phosphate phosphatase, EC 3.1.3.73
   H2O + alpha-Ribazole 5'-phosphate -> Phosphate + alpha-Ribazole  (cytosol)

7. Adenosylcobalamin 5'-phosphate synthase, EC 2.7.8.26
   alpha-Ribazole + Adenosylcobinamide-GDP -> H+ + GMP + Calomide  (cytosol)

8. Protoporphyrinogen-IX:oxygen oxidoreductase, EC 1.3.3.4
   6 H2O + 2 Protoporphyrin -> 3 O2 + 2 ProtoporphyrinogenIX  (cytosol)

9. Coproporphyrinogen:oxygen oxidoreductase(decarboxylating), EC 1.3.3.3
   2 H2O + 2 CO2 + ProtoporphyrinogenIX -> O2 + 2 H+ + CoproporphyrinogenIII  (cytosol)

10. Uroporphyrinogen-III carboxy-lyase, EC 4.1.1.37
   4 CO2 + CoproporphyrinogenIII -> 4 H+ + UroporphyrinogenIII  (cytosol)

11. S-Adenosyl-L-methionine:uroporphyrin-III C-methyltransferase, EC 2.1.1.107
   2 S-Adenosyl-L-methionine + UroporphyrinogenIII -> 2 S-Adenosyl-homocysteine + H+ + Precorrin 2  (cytosol)

12. S-Adenosyl-L-methionine:uroporphyrin-III C-methyltransferase, EC 1.3.1.76
   NAD + Precorrin 2 -> NADH + 2 H+ + Sirohydrochlorin  (cytosol)

13. S-Adenosyl-L-methionine:uroporphyrin-III C-methyltransferase, EC 4.99.1.4
   Sirohydrochlorin + Fe2+ -> 2 H+ + Siroheme  (cytosol)

14. ATP:cobinamide Cobeta-adenosyltransferase, EC 2.5.1.17
   ATP + H+ + Cobinamide -> Triphosphate + Adenosyl cobinamide  (cytosol)

15. Adenosyl cobinamide kinase, EC 2.7.1.156
   ATP + Adenosyl cobinamide -> ADP + H+ + Adenosyl cobinamide phosphate  (cytosol)

16. Adenosyl cobinamide phosphate guanyltransferase, EC 2.7.7.62
   GTP + Adenosyl cobinamide phosphate -> PPi + H+ + Adenosylcobinamide-GDP  (cytosol)